One subsystem of AGORA2 Escherichia coli 541 15, a genome-scale metabolic model of Escherichia coli 541 15, version 2.01: 44 reactions and 67 genes.

reaction | equation | compartment | EC | gene rule | PMID
1-Pyrroline-4-hydroxy-2-carboxylate aminohydrolase (decyclizing) | 1-Pyrroline-4-hydroxy-2-carboxylate + Water + proton <=> 2,5-Dioxopentanoate + Ammonium | cytosol | 3.5.4.22 | EC54115_RS14985 | -
5-deoxyadenosine nuclosidase | 5-Deoxyadenosine + Water => 5-deoxyribose + Adenine | cytosol | - | - | -
Trans-aconitate methyltransferase | trans-Aconitate + S-Adenosyl-L-methionine => E-3-carboxy-2-pentenedioate 6-methyl ester + S-Adenosyl-L-homocysteine | cytosol | 2.1.1.144 | EC54115_RS05530 or WP_001286597.1 | -
S-Adenosyl-L-methionine:[myelin-basic-protein]-arginine N-omega methyltransferase | S-Adenosyl-L-methionine + [Myeline basic protein] L-arginine <=> S-Adenosyl-L-homocysteine + proton + [Myeline basic protein] N(omega)-methyl-L-arginine | cytosol | - | WP_000096010.1 | -
acetylornithine transaminase | N(2)-acetyl-L-ornithine + 2-Oxoglutarate <=> 2-acetamido-5-oxopentanoate + L-glutamate | cytosol | 2.6.1.11 | 752785.3.4493_7.peg | -
glutamate 5-kinase | ATP + L-glutamate => ADP + L-Glutamate 5-phosphate | cytosol | 2.7.2.11 | 752785.3.2083.peg | -
Glutamate-5-semialdehyde dehydrogenase, reversible | L-Glutamate 5-phosphate + proton + Nicotinamide adenine dinucleotide phosphate - reduced <=> L-Glutamate 5-semialdehyde + Nicotinamide adenine dinucleotide phosphate + hydrogenphosphate | cytosol | 1.2.1.41 | EC54115_RS13895 | -
ornithine transacetylase | N(2)-acetyl-L-ornithine + L-glutamate <=> N-acetyl-L-glutamate(2-) + Ornithine | cytosol | 2.3.1.35 | 752785.3.4494_17.peg | -
acetylglutamate kinase | N-acetyl-L-glutamate(2-) + ATP => N-acetyl-L-gamma-glutamyl phosphate(3-) + ADP | cytosol | 2.7.2.8 | (EC54115_RS02165 or WP_001295507.1) or (EC54115_RS02165 or WP_001295507.1) | -
L-Arginine:glycine amidinotransferase | 4-Aminobutanoate + L-arginine <=> 4-Guanidinobutanoate + Ornithine | cytosol | - | EC54115_RS03295 or EC54115_RS16455 or EC54115_RS14265 or EC54115_RS02105 or EC54115_RS20825 | -
4-Guanidinobutanoate amidinohydrolase | 4-Guanidinobutanoate + Water <=> 4-Aminobutanoate + Urea | cytosol | - | WP_001299008.1 or EC54115_RS14450 | -
Adenosylmethionine Decarboxylase | S-Adenosyl-L-methionine + proton => S-Adenosylmethioninamine + Carbon dioxide | cytosol | 4.1.1.50 | EC54115_RS21350 | -
allophanate hydrolase | Allophanate + Water + 3 proton => 2 Carbon dioxide + 2 Ammonium | cytosol | 3.5.1.54 | EC54115_RS09340 and EC54115_RS09345 | -
amidase | 4-Guanidinobutanamide + Water => 4-Guanidinobutanoate + Ammonium | cytosol | 3.5.1.4 | EC54115_RS13780 | -
amidase | Water + 2-Phenylacetamide => Ammonium + phenylacetate | cytosol | 3.5.1.4 | EC54115_RS13780 | -
amidase | Acetamide + Water => Acetate + Ammonium | cytosol | 3.5.1.4 | EC54115_RS13780 | -
amidase | Acrylamide + Water => acrylate + Ammonium | cytosol | 3.5.1.4 | EC54115_RS13780 | -
arginine decarboxylase | L-arginine + proton => agmatinium(2+) + Carbon dioxide | cytosol | 4.1.1.19 | EC54115_RS02350 or EC54115_RS11200 or (WP_001295380.1 or WP_000978632.1) | -
agmatinase | agmatinium(2+) + Water => Putrescine + Urea | cytosol | 3.5.3.11 | WP_000105566.1 or EC54115_RS11195 | -
Spermidine:putrescine 4-aminobutyltransferase | Putrescine + Spermidine <=> trimethylenediaminium + Homospermidine | cytosol | - | WP_001364762.1 or EC54115_RS02065 | -
Putrescine:putrescine 4-aminobutyltransferase (ammonia-forming) | 2 Putrescine <=> Homospermidine + Ammonium | cytosol | - | WP_001364762.1 or EC54115_RS02065 | -
Putrescine Transaminase | 2-Oxoglutarate + Putrescine => 4-Aminobutanal + L-glutamate | cytosol | 2.6.1.29 | EC54115_RS11975 or WP_032175673.1 | -
Arginine racemase | L-arginine <=> D-arginine | cytosol | - | EC54115_RS00115 or EC54115_RS12915 or EC54115_RS12890 or EC54115_RS16015 | -
Arginine succinyltransferase | L-arginine + Succinyl-CoA => Coenzyme A + proton + N2-Succinyl-L-arginine | cytosol | 2.3.1.109 | WP_000989425.1 or EC54115_RS06630 | -
Succinylarginine dihydrolase | 2 Water + 2 proton + N2-Succinyl-L-arginine => Carbon dioxide + 2 Ammonium + N2-Succinyl-L-ornithine | cytosol | 2.6.1.69 | EC54115_RS06620 or WP_000995009.1 | -
Succinylornithine transaminase | 2-Oxoglutarate + N2-Succinyl-L-ornithine => L-glutamate + N2-Succinyl-L-glutamate 5-semialdehyde | cytosol | 2.6.1.81 | EC54115_RS06635 | -
Succinylglutamic semialdehyde dehydrogenase | Water + Nicotinamide adenine dinucleotide + N2-Succinyl-L-glutamate 5-semialdehyde => 2 proton + Nicotinamide adenine dinucleotide - reduced + N2-Succinyl-L-glutamate | cytosol | 1.2.1.71 | EC54115_RS06625 | -
Succinylglutamate desuccinylase | Water + N2-Succinyl-L-glutamate => L-glutamate + Succinate | cytosol | 3.5.1.96 | (WP_000368506.1 or EC54115_RS06615) or (EC54115_RS06615 or WP_000368506.1) | -
Carbamate kinase | ATP + Carbon dioxide + Ammonium => ADP + Carbamoyl phosphate + 2 proton | cytosol | - | EC54115_RS10075 or EC54115_RS14365 or WP_000855388.1 or WP_000661665.1 | -
N-acetylornithine carbamoyltransferase | N(2)-acetyl-L-ornithine + Carbamoyl phosphate => N-Acetyl-L-citrulline + hydrogenphosphate | cytosol | 2.1.3.9 | WP_000087349.1 or EC54115_RS16460 or EC54115_RS11185 or WP_000098609.1 | -
Creatinine iminohydrolase | creatinine + Water + proton <=> N-Methylhydantoin + Ammonium | cytosol | - | EC54115_RS07825 or WP_001176295.1 | -
L-Erythro-4-Hydroxyglutamate:2-Oxoglutarate Aminotransferase | 2-Oxoglutarate + erythro-4-hydroxy-L-glutamate(1-) => 4-hydroxy-2-oxoglutarate(2-) + L-glutamate | cytosol | 2.6.1.1 | WP_000462687.1 or EC54115_RS03865 | -
2-dehydro-3-deoxy-phosphogluconate aldolase | 4-hydroxy-2-oxoglutarate(2-) <=> glyoxylate + Pyruvate | cytosol | 4.1.2.14 | (EC54115_RS13335 and EC54115_RS13335) or EC54115_RS13335 | -
gamma-glutamyl-gamma aminobutyric acid dehydrogenase | gamma-glutamyl-gamma-butyraldehyde + Water + Nicotinamide adenine dinucleotide phosphate <=> gamma-glutamyl-gamma aminobutyric acid + 2 proton + Nicotinamide adenine dinucleotide phosphate - reduced | cytosol | 1.2.1.- | EC54115_RS07700 or (WP_000799956.1 or WP_001289161.1 or EC54115_RS23275) | -
Gamma-glutamyl-gamma aminobutyric acid dehydrogenase, NAD | gamma-glutamyl-gamma-butyraldehyde + Water + Nicotinamide adenine dinucleotide <=> gamma-glutamyl-gamma aminobutyric acid + 2 proton + Nicotinamide adenine dinucleotide - reduced | cytosol | 1.2.1.- | EC54115_RS07700 or (EC54115_RS23275 or WP_001289161.1 or WP_000799956.1) | -
methylthioadenosine nucleosidase | 5-Methylthioadenosine + Water => 5-Methylthio-D-ribose + Adenine | cytosol | 3.2.2.16 | EC54115_RS21550 and EC54115_RS21550 | -
L-ProlineNADP+ 5-oxidoreductase | Nicotinamide adenine dinucleotide phosphate + L-proline <=> 1-Pyrroline-5-carboxylate + 2 proton + Nicotinamide adenine dinucleotide phosphate - reduced | cytosol | 1.5.1.2 | WP_001295331.1 or EC54115_RS14840 | -
L-ProlineNAD+ 5-Oxidoreductase | Nicotinamide adenine dinucleotide + L-proline => 1-Pyrroline-5-carboxylate + 2 proton + Nicotinamide adenine dinucleotide - reduced | cytosol | 1.5.1.2, 1.5.99.8 | EC54115_RS14840 or WP_001295331.1 | -
Proline Dehydrogenase | Flavin adenine dinucleotide oxidized + L-proline => 1-Pyrroline-5-carboxylate + Flavin adenine dinucleotide reduced + proton | cytosol | 1.5.-.-, 1.5.99.8 | EC54115_RS04305 | -
Proline dehydrogenase (trans-4-Hydroxy-L-proline) | trans-4-hydroxy-L-proline + Flavin adenine dinucleotide oxidized <=> L-1-Pyrroline-3-hydroxy-5-carboxylate + Flavin adenine dinucleotide reduced + proton | cytosol | 1.5.99.8 | EC54115_RS04305 | -
Glutathionylspermidine amidase | Glutathionylspermidine + Water => Reduced glutathione + Spermidine | cytosol | 3.5.1.78 | EC54115_RS11600 | -
Glutathionylspermidine synthetase | ATP + Reduced glutathione + Spermidine => ADP + Glutathionylspermidine + proton + hydrogenphosphate | cytosol | 6.3.1.8 | EC54115_RS11600 | -
Spermidine acetyltransferase | Acetyl-CoA + Spermidine => N(1)-acetylspermidinium(2+) + Coenzyme A + proton | cytosol | 2.3.1.57 | EC54115_RS05835 or WP_001138584.1 | -
Spermidine acetyltransferase (N8) | Acetyl-CoA + Spermidine => Coenzyme A + proton + N(8)-acetylspermidinium(2+) | cytosol | 2.3.1.57, 2.6.1.29 | EC54115_RS05835 or WP_001138584.1 | -

Genes: EC54115_RS14985, WP_001299008.1, EC54115_RS14450, EC54115_RS02165, WP_001295507.1, WP_000087349.1, EC54115_RS16460, EC54115_RS11185, WP_000098609.1, EC54115_RS05530, WP_001286597.1, 752785.3.4493_7.peg, EC54115_RS21350, WP_000105566.1, EC54115_RS11195, EC54115_RS09340, EC54115_RS09345, EC54115_RS13780, EC54115_RS03295, EC54115_RS16455, EC54115_RS14265, EC54115_RS02105, EC54115_RS20825, EC54115_RS02350, EC54115_RS11200, WP_001295380.1, WP_000978632.1, EC54115_RS00115, EC54115_RS12915, EC54115_RS12890, EC54115_RS16015, WP_000989425.1, EC54115_RS06630, EC54115_RS10075, EC54115_RS14365, WP_000855388.1, WP_000661665.1, EC54115_RS07825, WP_001176295.1, EC54115_RS13335, WP_000462687.1, EC54115_RS03865, EC54115_RS13895, EC54115_RS07700, WP_000799956.1, WP_001289161.1, EC54115_RS23275, 752785.3.2083.peg, EC54115_RS11600, WP_000096010.1, EC54115_RS21550, 752785.3.4494_17.peg, WP_001295331.1, EC54115_RS14840, EC54115_RS04305, WP_001364762.1, EC54115_RS02065, EC54115_RS11975, WP_032175673.1, EC54115_RS06620, WP_000995009.1, WP_000368506.1, EC54115_RS06615, EC54115_RS06625, EC54115_RS06635, EC54115_RS05835, WP_001138584.1

Subsystem: Arginine and proline metabolism